A KEGG organism pathway
Organism: Pseudomonas psychrophila (Prokaryotes > Bacteria > other Gammaproteobacteria > Pseudomonas)
Genes are placed on KEGG's reference pathway by orthology. The organism may not use every step.

## Reaction sequence 1
1. beta-D-Glucose 6-phosphate => D-Glucono-1,5-lactone 6-phosphate. beta-D-Glucose 6-phosphate + NADP+ <=> D-Glucono-1,5-lactone 6-phosphate + NADPH + H+ (R02736, EC 1.1.1.363, 1.1.1.49). Catalysed by glucose-6-phosphate 1-dehydrogenase: G5J76_19590, zwf (G5J76_21140). Alternatively: beta-D-Glucose 6-phosphate + NAD+ <=> D-Glucono-1,5-lactone 6-phosphate + NADH + H+ (R10907, EC 1.1.1.363). Catalysed by glucose-6-phosphate 1-dehydrogenase: G5J76_19590, zwf.
2. D-Glucono-1,5-lactone 6-phosphate => 6-Phospho-D-gluconate. D-Glucono-1,5-lactone 6-phosphate + H2O <=> 6-Phospho-D-gluconate (R02035, EC 3.1.1.31). Catalysed by 6-phosphogluconolactonase: pgl (G5J76_21135); 6-phosphogluconolactonase: G5J76_13220.
3. 6-Phospho-D-gluconate => D-Ribulose 5-phosphate. 6-Phospho-D-gluconate + NADP+ <=> D-Ribulose 5-phosphate + CO2 + NADPH + H+ (R01528, EC 1.1.1.44). Catalysed by 6-phosphogluconate dehydrogenase: gnd (G5J76_19595). Alternatively: 6-Phospho-D-gluconate + NAD+ <=> D-Ribulose 5-phosphate + CO2 + NADH + H+ (R10221, EC 1.1.1.343). Catalysed by 6-phosphogluconate dehydrogenase: gnd.
4. D-Ribulose 5-phosphate <=> D-Xylulose 5-phosphate (R01529, EC 5.1.3.1). Catalysed by ribulose-phosphate 3-epimerase: rpe (G5J76_05255).
5. From the product of step 3: D-Ribulose 5-phosphate <=> D-Ribose 5-phosphate. D-Ribose 5-phosphate <=> D-Ribulose 5-phosphate (R01056, EC 5.3.1.6). Catalysed by ribose 5-phosphate isomerase A: rpiA (G5J76_04115).
6. D-Ribose 5-phosphate + D-Xylulose 5-phosphate <=> Sedoheptulose 7-phosphate + D-Glyceraldehyde 3-phosphate. Sedoheptulose 7-phosphate + D-Glyceraldehyde 3-phosphate <=> D-Ribose 5-phosphate + D-Xylulose 5-phosphate (R01641, EC 2.2.1.1). Catalysed by transketolase: tkt (G5J76_04625).
7. Sedoheptulose 7-phosphate + D-Glyceraldehyde 3-phosphate <=> D-Erythrose 4-phosphate + D-Fructose 6-phosphate (R08575, EC 2.2.1.2). Catalysed by transaldolase: tal (G5J76_12520).
8. D-Erythrose 4-phosphate + D-Xylulose 5-phosphate <=> D-Fructose 6-phosphate + D-Glyceraldehyde 3-phosphate. D-Fructose 6-phosphate + D-Glyceraldehyde 3-phosphate <=> D-Erythrose 4-phosphate + D-Xylulose 5-phosphate (R01067, EC 2.2.1.1). Catalysed by transketolase: tkt.
9. D-Fructose 6-phosphate <=> alpha-D-Glucose 6-phosphate. alpha-D-Glucose 6-phosphate <=> D-Fructose 6-phosphate (R13199, EC 5.3.1.9). Catalysed by glucose-6-phosphate isomerase: pgi (G5J76_23370).
10. alpha-D-Glucose 6-phosphate <=> beta-D-Glucose 6-phosphate (R02739, EC 5.3.1.9). Catalysed by glucose-6-phosphate isomerase: pgi.

## Reaction sequence 2
1. Acetyl-CoA + Oxaloacetate <=> Citrate. Citrate + CoA <=> Acetyl-CoA + H2O + Oxaloacetate (R00351, EC 2.3.3.1, 2.3.3.5). Catalysed by citrate synthase: gltA (G5J76_11100); 2-methylcitrate synthase: prpC (G5J76_08890).
2. Citrate => Isocitrate. Citrate <=> cis-Aconitate + H2O (R01325, EC 4.2.1.3). Catalysed by aconitate hydratase 2 / 2-methylisocitrate dehydratase: acnB (G5J76_20070); aconitate hydratase A / 2-methylisocitrate dehydratase: acnA (G5J76_11860). Then: Isocitrate <=> cis-Aconitate + H2O (R01900, EC 4.2.1.3). Catalysed by aconitate hydratase 2 / 2-methylisocitrate dehydratase: acnB; aconitate hydratase A / 2-methylisocitrate dehydratase: acnA. Alternatively: Citrate <=> Isocitrate (R01324, EC 4.2.1.3). Catalysed by aconitate hydratase 2 / 2-methylisocitrate dehydratase: acnB; aconitate hydratase A / 2-methylisocitrate dehydratase: acnA.
3. Isocitrate => 2-Oxoglutarate. Isocitrate + NADP+ <=> Oxalosuccinate + NADPH + H+ (R01899, EC 1.1.1.42). Catalysed by isocitrate dehydrogenase: G5J76_11350, icd (G5J76_11355). Then: Oxalosuccinate <=> 2-Oxoglutarate + CO2 (R00268, EC 1.1.1.42). Catalysed by isocitrate dehydrogenase: G5J76_11350, icd. Alternatively: Isocitrate + NADP+ <=> 2-Oxoglutarate + CO2 + NADPH + H+ (R00267, EC 1.1.1.42). Catalysed by isocitrate dehydrogenase: G5J76_11350, icd.
4. 2-Oxoglutarate + Enzyme N6-(lipoyl)lysine => [Dihydrolipoyllysine-residue succinyltransferase] S-succinyldihydrolipoyllysine. 2-Oxoglutarate + Thiamin diphosphate <=> 3-Carboxy-1-hydroxypropyl-ThPP + CO2 (R00621, EC 1.2.4.2). Catalysed by 2-oxoglutarate dehydrogenase E1 component: G5J76_11125. Then: 3-Carboxy-1-hydroxypropyl-ThPP + Enzyme N6-(lipoyl)lysine <=> [Dihydrolipoyllysine-residue succinyltransferase] S-succinyldihydrolipoyllysine + Thiamin diphosphate (R03316, EC 1.2.4.2). Catalysed by 2-oxoglutarate dehydrogenase E1 component: G5J76_11125. Alternatively: 2-Oxoglutarate + Enzyme N6-(lipoyl)lysine <=> [Dihydrolipoyllysine-residue succinyltransferase] S-succinyldihydrolipoyllysine + CO2 (R01700, EC 1.2.4.2). Catalysed by 2-oxoglutarate dehydrogenase E1 component: G5J76_11125.
5. [Dihydrolipoyllysine-residue succinyltransferase] S-succinyldihydrolipoyllysine => Succinyl-CoA + Enzyme N6-(dihydrolipoyl)lysine. Succinyl-CoA + Enzyme N6-(dihydrolipoyl)lysine <=> CoA + [Dihydrolipoyllysine-residue succinyltransferase] S-succinyldihydrolipoyllysine (R02570, EC 2.3.1.61). Catalysed by 2-oxoglutarate dehydrogenase E2 component (dihydrolipoamide succinyltransferase): odhB (G5J76_11130).
6. Enzyme N6-(dihydrolipoyl)lysine => Enzyme N6-(lipoyl)lysine. Enzyme N6-(dihydrolipoyl)lysine + NAD+ <=> Enzyme N6-(lipoyl)lysine + NADH + H+ (R07618, EC 1.8.1.4). Catalysed by dihydrolipoyl dehydrogenase: lpdA (G5J76_11135), lpdA (G5J76_18250).
7. Succinyl-CoA <=> Succinate. ATP + Succinate + CoA <=> ADP + Orthophosphate + Succinyl-CoA (R00405, EC 6.2.1.5). Catalysed by succinyl-CoA synthetase alpha subunit: sucD (G5J76_11145); succinyl-CoA synthetase beta subunit: sucC (G5J76_11140). Alternatively: Succinyl-CoA + Acetate <=> Acetyl-CoA + Succinate (R10343, EC 2.8.3.18). Catalysed by succinyl-CoA:acetate CoA-transferase: G5J76_02565.
8. Succinate <=> Fumarate. Quinone + Succinate <=> Hydroquinone + Fumarate (R02164, EC 1.3.5.1). Catalysed by succinate dehydrogenase flavoprotein subunit: G5J76_11115; succinate dehydrogenase iron-sulfur subunit: G5J76_11120; succinate dehydrogenase cytochrome b subunit: sdhC (G5J76_11105); succinate dehydrogenase membrane anchor subunit: sdhD (G5J76_11110).
9. Fumarate <=> (S)-Malate. (S)-Malate <=> Fumarate + H2O (R01082, EC 4.2.1.2). Catalysed by fumarate hydratase, class I: G5J76_20450; fumarate hydratase, class II: G5J76_11470, G5J76_22695.
10. (S)-Malate => Oxaloacetate. (S)-Malate + Quinone <=> Oxaloacetate + Hydroquinone (R00361, EC 1.1.5.4). Catalysed by malate dehydrogenase (quinone): mqo (G5J76_06800), mqo (G5J76_17460).

## Reaction sequence 3
1. Oxaloacetate + Propanoyl-CoA <=> 2-Methylcitrate. 2-Methylcitrate + CoA <=> Propanoyl-CoA + Oxaloacetate + H2O (R00931, EC 2.3.3.5). Catalysed by 2-methylcitrate synthase: prpC.
2. 2-Methylcitrate => 2-Methyl-trans-aconitate. 2-Methylcitrate <=> 2-Methyl-trans-aconitate + H2O (R11263, EC 4.2.1.117). Catalysed by 2-methylcitrate dehydratase (2-methyl-trans-aconitate forming): acnD (G5J76_08895).
3. 2-Methyl-trans-aconitate <=> (Z)-But-2-ene-1,2,3-tricarboxylate (R11264, EC 5.3.3.-). Catalysed by 2-methylaconitate isomerase: prpF (G5J76_08900).
  Alternative to steps 2-3: 2-Methylcitrate => (Z)-But-2-ene-1,2,3-tricarboxylate. 2-Methylcitrate <=> (Z)-But-2-ene-1,2,3-tricarboxylate + H2O (R04424, EC 4.2.1.79). Catalysed by 2-methylcitrate dehydratase: prpD (G5J76_08905).
4. (Z)-But-2-ene-1,2,3-tricarboxylate <=> (2S,3R)-3-Hydroxybutane-1,2,3-tricarboxylate. (2S,3R)-3-Hydroxybutane-1,2,3-tricarboxylate <=> (Z)-But-2-ene-1,2,3-tricarboxylate + H2O (R04425, EC 4.2.1.99). Catalysed by aconitate hydratase 2 / 2-methylisocitrate dehydratase: acnB; aconitate hydratase A / 2-methylisocitrate dehydratase: acnA.
5. (2S,3R)-3-Hydroxybutane-1,2,3-tricarboxylate <=> Succinate. (2S,3R)-3-Hydroxybutane-1,2,3-tricarboxylate <=> Pyruvate + Succinate (R00409, EC 4.1.3.30). Catalysed by isocitrate/methylisocitrate lyase: aceA (G5J76_11310); methylisocitrate lyase: prpB (G5J76_08885).
6. Succinate <=> Fumarate. Reaction R02164 (G5J76_11115, G5J76_11120, sdhC, sdhD), as in step 8 of reaction sequence 2.
7. Fumarate <=> (S)-Malate. Reaction R01082 (G5J76_20450, G5J76_11470, G5J76_22695), as in step 9 of reaction sequence 2.
8. (S)-Malate => Oxaloacetate. Reaction R00361 (mqo), as in step 10 of reaction sequence 2.

## Reaction sequence 4
1. Glycerone phosphate <=> D-Glyceraldehyde 3-phosphate. D-Glyceraldehyde 3-phosphate <=> Glycerone phosphate (R01015, EC 5.3.1.1). Catalysed by triosephosphate isomerase (TIM): G5J76_23450.
2. D-Glyceraldehyde 3-phosphate <=> 3-Phospho-D-glyceroyl phosphate. D-Glyceraldehyde 3-phosphate + Orthophosphate + NAD+ <=> 3-Phospho-D-glyceroyl phosphate + NADH + H+ (R01061, EC 1.2.1.12). Catalysed by glyceraldehyde 3-phosphate dehydrogenase (phosphorylating): G5J76_10470, gap (G5J76_21225).
3. 3-Phospho-D-glyceroyl phosphate <=> 3-Phospho-D-glycerate. ATP + 3-Phospho-D-glycerate <=> ADP + 3-Phospho-D-glyceroyl phosphate (R01512, EC 2.7.2.3). Catalysed by phosphoglycerate kinase: G5J76_04635.
4. 3-Phospho-D-glycerate <=> 2-Phospho-D-glycerate. 2-Phospho-D-glycerate <=> 3-Phospho-D-glycerate (R01518, EC 5.4.2.12). Catalysed by 2,3-bisphosphoglycerate-independent phosphoglycerate mutase: G5J76_01715.
5. 2-Phospho-D-glycerate <=> Phosphoenolpyruvate. 2-Phospho-D-glycerate <=> Phosphoenolpyruvate + H2O (R00658, EC 4.2.1.11). Catalysed by enolase 1/2/3: eno (G5J76_21555).
6. Phosphoenolpyruvate => Pyruvate. ATP + Pyruvate <=> ADP + Phosphoenolpyruvate (R00200, EC 2.7.1.40). Catalysed by pyruvate kinase: pyk (G5J76_20440).

## Reaction sequence 5
1. beta-D-Glucose 6-phosphate => D-Glucono-1,5-lactone 6-phosphate. Reaction R02736 (G5J76_19590, zwf), as in step 1 of reaction sequence 1.
2. D-Glucono-1,5-lactone 6-phosphate => 6-Phospho-D-gluconate. Reaction R02035 (pgl, G5J76_13220), as in step 2 of reaction sequence 1.
3. 6-Phospho-D-gluconate => 2-Dehydro-3-deoxy-6-phospho-D-gluconate. 6-Phospho-D-gluconate <=> 2-Dehydro-3-deoxy-6-phospho-D-gluconate + H2O (R02036, EC 4.2.1.12). Catalysed by phosphogluconate dehydratase: G5J76_21220.
4. 2-Dehydro-3-deoxy-6-phospho-D-gluconate <=> D-Glyceraldehyde 3-phosphate + Pyruvate (R05605, EC 4.1.2.14). Catalysed by 2-dehydro-3-deoxyphosphogluconate aldolase / (4S)-4-hydroxy-2-oxoglutarate aldolase: G5J76_21130.

## Reaction sequence 6
1. Glycine + Lipoylprotein <=> [Protein]-S8-aminomethyldihydrolipoyllysine + CO2 (R03425, EC 1.4.4.2). Catalysed by glycine cleavage system P protein (glycine dehydrogenase): gcvP (G5J76_21300).
2. [Protein]-S8-aminomethyldihydrolipoyllysine + Tetrahydrofolate <=> Dihydrolipoylprotein + 5,10-Methylenetetrahydrofolate + Ammonia (R04125, EC 2.1.2.10). Catalysed by glycine cleavage system T protein (aminomethyltransferase): gcvT (G5J76_02050), gcvT (G5J76_21310).
3. Dihydrolipoylprotein => Lipoylprotein. Dihydrolipoylprotein + NAD+ <=> Lipoylprotein + NADH + H+ (R03815, EC 1.8.1.4). Catalysed by dihydrolipoyl dehydrogenase: lpdA.
4. From the substrate of step 2: Glycine + Tetrahydrofolate => Ammonia + 5,10-Methylenetetrahydrofolate. Glycine + Tetrahydrofolate + NAD+ <=> 5,10-Methylenetetrahydrofolate + Ammonia + CO2 + NADH + H+ (R01221, EC 1.4.1.27). Catalysed by glycine cleavage system P protein (glycine dehydrogenase): gcvP; dihydrolipoyl dehydrogenase: lpdA; glycine cleavage system T protein (aminomethyltransferase): gcvT; glycine cleavage system H protein: gcvH (G5J76_02045), gcvH (G5J76_21295).

## Reaction sequence 7
1. 3-Phospho-D-glycerate => 3-Phosphonooxypyruvate. 3-Phospho-D-glycerate + NAD+ <=> 3-Phosphonooxypyruvate + NADH + H+ (R01513, EC 1.1.1.95). Catalysed by D-3-phosphoglycerate dehydrogenase / 2-oxoglutarate reductase: serA (G5J76_03360).
2. 3-Phosphonooxypyruvate => O-Phospho-L-serine. O-Phospho-L-serine + 2-Oxoglutarate <=> 3-Phosphonooxypyruvate + L-Glutamate (R04173, EC 2.6.1.52). Catalysed by phosphoserine aminotransferase: serC (G5J76_11540).
3. O-Phospho-L-serine => L-Serine. O-Phospho-L-serine + H2O <=> L-Serine + Orthophosphate (R00582, EC 3.1.3.3). Catalysed by phosphoserine phosphatase: serB (G5J76_00860).

## Reaction sequence 8
1. L-Serine => O-Acetyl-L-serine. L-Serine + Acetyl-CoA <=> O-Acetyl-L-serine + CoA (R00586, EC 2.3.1.30). Catalysed by serine O-acetyltransferase: G5J76_03270, cysE (G5J76_07385).
2. O-Acetyl-L-serine + Hydrogen sulfide => L-Cysteine. O-Acetyl-L-serine + Hydrogen sulfide <=> L-Cysteine + Acetate (R00897, EC 2.5.1.47). Catalysed by cysteine synthase: cysK (G5J76_19350).

## Reaction sequence 9 (genes listed for only part of it)
1. CO2 + D-Ribulose 1,5-bisphosphate => 3-Phospho-D-glycerate. Reaction R00024. No gene is listed for this step.
2. 3-Phospho-D-glycerate <=> 3-Phospho-D-glyceroyl phosphate. Reaction R01512 (G5J76_04635), as in step 3 of reaction sequence 4.
3. 3-Phospho-D-glyceroyl phosphate <=> D-Glyceraldehyde 3-phosphate. Reaction R01061 (G5J76_10470, gap), as in step 2 of reaction sequence 4.
4. D-Glyceraldehyde 3-phosphate <=> Glycerone phosphate. Reaction R01015 (G5J76_23450), as in step 1 of reaction sequence 4.
5. D-Glyceraldehyde 3-phosphate + Glycerone phosphate <=> D-Fructose 1,6-bisphosphate. D-Fructose 1,6-bisphosphate <=> Glycerone phosphate + D-Glyceraldehyde 3-phosphate (R01068, EC 4.1.2.13). Catalysed by fructose-bisphosphate aldolase, class II: fba (G5J76_04645).
6. D-Fructose 1,6-bisphosphate => D-Fructose 6-phosphate. D-Fructose 1,6-bisphosphate + H2O <=> D-Fructose 6-phosphate + Orthophosphate (R00762, EC 3.1.3.11). Catalysed by fructose-1,6-bisphosphatase I: G5J76_01640.
7. D-Fructose 6-phosphate + D-Glyceraldehyde 3-phosphate <=> D-Erythrose 4-phosphate + D-Xylulose 5-phosphate. Reaction R01067 (tkt), as in step 8 of reaction sequence 1.
8. D-Erythrose 4-phosphate + Glycerone phosphate => Sedoheptulose 1,7-bisphosphate. Sedoheptulose 1,7-bisphosphate <=> Glycerone phosphate + D-Erythrose 4-phosphate (R01829, EC 4.1.2.13). Catalysed by fructose-bisphosphate aldolase, class II: fba.
9. From the product of step 7: D-Erythrose 4-phosphate + D-Fructose 6-phosphate <=> Sedoheptulose 7-phosphate + D-Glyceraldehyde 3-phosphate. Reaction R08575 (tal), as in step 7 of reaction sequence 1.
10. From the product of step 8: Sedoheptulose 1,7-bisphosphate => Sedoheptulose 7-phosphate. Reaction R01845. No gene is listed for this step.
11. Sedoheptulose 7-phosphate + D-Glyceraldehyde 3-phosphate <=> D-Ribose 5-phosphate + D-Xylulose 5-phosphate. Reaction R01641 (tkt), as in step 6 of reaction sequence 1.
12. D-Ribose 5-phosphate <=> D-Ribulose 5-phosphate. Reaction R01056 (rpiA), as in step 5 of reaction sequence 1.
13. From the product of step 11: D-Xylulose 5-phosphate <=> D-Ribulose 5-phosphate. Reaction R01529 (rpe), as in step 4 of reaction sequence 1.
14. D-Ribulose 5-phosphate => D-Ribulose 1,5-bisphosphate. Reaction R01523. No gene is listed for this step.

## Reaction sequence 10 (genes listed for only part of it)
1. Acetyl-CoA + Oxaloacetate <=> Citrate. Reaction R00351 (gltA, prpC), as in step 1 of reaction sequence 2.
2. Citrate => cis-Aconitate. Reaction R01325 (acnB, acnA), as in step 2 of reaction sequence 2.
3. cis-Aconitate => Isocitrate. Reaction R01900 (acnB, acnA), as in step 2 of reaction sequence 2.
4. Isocitrate => Glyoxylate. Isocitrate <=> Succinate + Glyoxylate (R00479, EC 4.1.3.1). Catalysed by isocitrate/methylisocitrate lyase: aceA.
5. Acetyl-CoA + Glyoxylate <=> (S)-Malate. (S)-Malate + CoA <=> Acetyl-CoA + H2O + Glyoxylate (R00472, EC 2.3.3.9). Catalysed by malate synthase: G5J76_04935.
6. (S)-Malate <=> Oxaloacetate. Reaction R00342. No gene is listed for this step.

## Reaction sequence 11 (genes listed for only part of it)
1. Phosphoenolpyruvate => Oxaloacetate. Orthophosphate + Oxaloacetate <=> H2O + Phosphoenolpyruvate + CO2 (R00345, EC 4.1.1.31). Catalysed by phosphoenolpyruvate carboxylase: ppc (G5J76_21790).
2. Oxaloacetate <=> L-Aspartate. Reaction R00355. No gene is listed for this step.
3. L-Aspartate <=> Oxaloacetate. Reaction R00355. No gene is listed for this step.
4. Oxaloacetate => Phosphoenolpyruvate. ATP + Oxaloacetate <=> ADP + Phosphoenolpyruvate + CO2 (R00341, EC 4.1.1.49). Catalysed by phosphoenolpyruvate carboxykinase (ATP): G5J76_01560.

## Further reactions
  Acetyl-CoA => Malonyl-CoA. ATP + Acetyl-CoA + HCO3- <=> ADP + Orthophosphate + Malonyl-CoA (R00742, EC 6.4.1.2). Catalysed by acetyl-CoA carboxylase, biotin carboxylase subunit: accC (G5J76_00330); acetyl-CoA carboxylase carboxyl transferase subunit alpha: G5J76_21575; acetyl-CoA carboxylase carboxyl transferase subunit beta: G5J76_12840; acetyl-CoA carboxylase biotin carboxyl carrier protein: G5J76_00325.
  3-Hydroxypropionyl-CoA => Propenoyl-CoA. 3-Hydroxypropionyl-CoA <=> Propenoyl-CoA + H2O (R03045, EC 4.2.1.17). Catalysed by 3-hydroxyacyl-CoA dehydrogenase / enoyl-CoA hydratase / 3-hydroxybutyryl-CoA epimerase / enoyl-CoA isomerase: fadB (G5J76_10410).
  Crotonoyl-CoA <=> (S)-3-Hydroxybutanoyl-CoA. (S)-3-Hydroxybutanoyl-CoA <=> Crotonoyl-CoA + H2O (R03026, EC 4.2.1.17). Catalysed by 3-hydroxyacyl-CoA dehydrogenase / enoyl-CoA hydratase / 3-hydroxybutyryl-CoA epimerase / enoyl-CoA isomerase: fadB.
  (S)-3-Hydroxybutanoyl-CoA <=> Acetoacetyl-CoA. (S)-3-Hydroxybutanoyl-CoA + NAD+ <=> Acetoacetyl-CoA + NADH + H+ (R01975, EC 1.1.1.35). Catalysed by 3-hydroxyacyl-CoA dehydrogenase / enoyl-CoA hydratase / 3-hydroxybutyryl-CoA epimerase / enoyl-CoA isomerase: fadB.
  Acetoacetyl-CoA <=> Acetyl-CoA. 2 Acetyl-CoA <=> CoA + Acetoacetyl-CoA (R00238, EC 2.3.1.16, 2.3.1.9). Catalysed by acetyl-CoA C-acetyltransferase: G5J76_00145, G5J76_12710, G5J76_12785, G5J76_13620, G5J76_17035, G5J76_23380.
  Pyruvate => Phosphoenolpyruvate. ATP + Pyruvate + H2O <=> AMP + Phosphoenolpyruvate + Orthophosphate (R00199, EC 2.7.9.2). Catalysed by pyruvate, water dikinase: ppsA (G5J76_08915).
  (R)-3-Hydroxybutanoyl-CoA <=> Crotonoyl-CoA. (R)-3-Hydroxybutanoyl-CoA <=> Crotonoyl-CoA + H2O (R03027, EC 4.2.1.55). Catalysed by 3-hydroxybutyryl-CoA dehydratase: G5J76_21110.
  Pyruvate => Oxaloacetate. ATP + Pyruvate + HCO3- <=> ADP + Orthophosphate + Oxaloacetate (R00344, EC 6.4.1.1). Catalysed by pyruvate carboxylase subunit A: G5J76_02725; pyruvate carboxylase subunit B: oadA (G5J76_02720).
  alpha-D-Glucose => alpha-D-Glucose 6-phosphate. ATP + alpha-D-Glucose <=> ADP + alpha-D-Glucose 6-phosphate (R01786, EC 2.7.1.2). Catalysed by glucokinase: G5J76_21215.
  Hydrogen peroxide => Oxygen. 2 Hydrogen peroxide <=> Oxygen + 2 H2O (R00009, EC 1.11.1.6). Catalysed by catalase: katE (G5J76_03950), G5J76_05610, G5J76_06255.
  Glycine => L-Serine. 5,10-Methylenetetrahydrofolate + Glycine + H2O <=> Tetrahydrofolate + L-Serine (R00945, EC 2.1.2.1). Catalysed by glycine hydroxymethyltransferase: G5J76_04840, G5J76_06310.
  Hydroxypyruvate => D-Glycerate. D-Glycerate + NAD+ <=> Hydroxypyruvate + NADH + H+ (R01388, EC 1.1.1.29). Catalysed by glycerate dehydrogenase: G5J76_06855.
  Acetyl phosphate <=> Acetyl-CoA. Acetyl-CoA + Orthophosphate <=> CoA + Acetyl phosphate (R00230, EC 2.3.1.8). Catalysed by phosphate acetyltransferase: pta (G5J76_22550).
  Acetate => Acetyl-CoA. ATP + Acetate + CoA <=> AMP + Diphosphate + Acetyl-CoA (R00235, EC 6.2.1.1). Catalysed by acetyl-CoA synthetase: G5J76_13610, acs (G5J76_20955).
  10-Formyltetrahydrofolate => 5,10-Methenyltetrahydrofolate. 5,10-Methenyltetrahydrofolate + H2O <=> 10-Formyltetrahydrofolate + H+ (R01655, EC 3.5.4.9). Catalysed by methylenetetrahydrofolate dehydrogenase (NADP+) / methenyltetrahydrofolate cyclohydrolase: folD (G5J76_20010).
  5,10-Methenyltetrahydrofolate => 5,10-Methylenetetrahydrofolate. 5,10-Methylenetetrahydrofolate + NADP+ <=> 5,10-Methenyltetrahydrofolate + NADPH (R01220, EC 1.5.1.5). Catalysed by methylenetetrahydrofolate dehydrogenase (NADP+) / methenyltetrahydrofolate cyclohydrolase: folD.
  5,10-Methylenetetrahydrofolate => 5-Methyltetrahydrofolate. 5-Methyltetrahydrofolate + NAD+ <=> 5,10-Methylenetetrahydrofolate + NADH + H+ (R07168, EC 1.5.1.54). Catalysed by methylenetetrahydrofolate reductase (NADH): metF (G5J76_04515).
  Propanoyl-CoA => Propenoyl-CoA. Electron-transferring flavoprotein + Propanoyl-CoA <=> Reduced electron-transferring flavoprotein + Propenoyl-CoA (R04432, EC 1.3.8.1). Catalysed by butyryl-CoA dehydrogenase: G5J76_13625.
  3-Oxopropanoate => Acetyl-CoA. 3-Oxopropanoate + CoA + NAD+ <=> Acetyl-CoA + CO2 + NADH + H+ (R00705, EC 1.2.1.18, 1.2.1.27). Catalysed by malonate-semialdehyde dehydrogenase (acetylating) / methylmalonate-semialdehyde dehydrogenase: G5J76_00040, G5J76_23975.
  3-Oxopropanoate => Acetyl-CoA. 3-Oxopropanoate + CoA + NADP+ <=> Acetyl-CoA + CO2 + NADPH + H+ (R00706, EC 1.2.1.18). Catalysed by malonate-semialdehyde dehydrogenase (acetylating) / methylmalonate-semialdehyde dehydrogenase: G5J76_00040, G5J76_23975.
  2-Dehydro-3-deoxy-D-gluconate => 2-Dehydro-3-deoxy-6-phospho-D-gluconate. ATP + 2-Dehydro-3-deoxy-D-gluconate <=> ADP + 2-Dehydro-3-deoxy-6-phospho-D-gluconate (R01541, EC 2.7.1.45). Catalysed by 2-dehydro-3-deoxygluconokinase: G5J76_07190, G5J76_14225.
  (S)-Malate <=> Pyruvate + CO2. (S)-Malate + NADP+ <=> Pyruvate + CO2 + NADPH + H+ (R00216, EC 1.1.1.40). Catalysed by malate dehydrogenase (oxaloacetate-decarboxylating)(NADP+): G5J76_01355.
  D-Ribose 5-phosphate <=> 5-Phospho-alpha-D-ribose 1-diphosphate. ATP + D-Ribose 5-phosphate <=> AMP + 5-Phospho-alpha-D-ribose 1-diphosphate (R01049, EC 2.7.6.1). Catalysed by ribose-phosphate pyrophosphokinase: G5J76_22935.
  Pyruvate => Acetyl-CoA. Pyruvate + CoA + NAD+ <=> Acetyl-CoA + CO2 + NADH + H+ (R00209, EC 1.2.1.104). Catalysed by pyruvate dehydrogenase E1 component: aceE (G5J76_01080); dihydrolipoyl dehydrogenase: lpdA; pyruvate dehydrogenase E2 component (dihydrolipoyllysine-residue acetyltransferase): aceF (G5J76_01085).
  Butanoyl-CoA => Crotonoyl-CoA. Butanoyl-CoA + FAD <=> FADH2 + Crotonoyl-CoA (R01175, EC 1.3.8.1). Catalysed by butyryl-CoA dehydrogenase: G5J76_13625.
  2-Oxoglutarate => Succinyl-CoA. 2-Oxoglutarate + CoA + NAD+ <=> Succinyl-CoA + CO2 + NADH + H+ (R08549, EC 1.2.1.105). Catalysed by 2-oxoglutarate dehydrogenase E1 component: G5J76_11125; dihydrolipoyl dehydrogenase: lpdA; 2-oxoglutarate dehydrogenase E2 component (dihydrolipoamide succinyltransferase): odhB.
  alpha-D-Glucose 6-phosphate <=> beta-D-Fructose 6-phosphate (R02740, EC 5.3.1.9). Catalysed by glucose-6-phosphate isomerase: pgi.
  L-Serine => Ammonia + Pyruvate. L-Serine <=> Pyruvate + Ammonia (R00220, EC 4.3.1.17, 4.3.1.19). Catalysed by L-serine dehydratase: G5J76_04735, G5J76_21305; threonine dehydratase: ilvA (G5J76_04120), G5J76_17425.
  Ammonia => Carbamoyl phosphate. ATP + Ammonia + HCO3- <=> ADP + Carbamoyl phosphate + H2O (R00150, EC 2.7.2.2). Catalysed by carbamate kinase: arcC (G5J76_21280).
  D-Gluconic acid => 6-Phospho-D-gluconate. ATP + D-Gluconic acid <=> ADP + 6-Phospho-D-gluconate (R01737, EC 2.7.1.12). Catalysed by gluconokinase: G5J76_21060.
  Formaldehyde => Formate. S-Formylglutathione + H2O <=> Formate + Glutathione (R00527, EC 3.1.2.12). Catalysed by S-formylglutathione hydrolase: fghA (G5J76_21530).
  Formaldehyde => Formate. Formaldehyde + NAD+ + H2O <=> Formate + NADH + H+ (R00604, EC 1.2.1.46). Catalysed by glutathione-independent formaldehyde dehydrogenase: fdhA (G5J76_04870), fdhA (G5J76_09055).
  Formaldehyde => Formate. S-(Hydroxymethyl)glutathione + NAD+ <=> S-Formylglutathione + NADH + H+ (R06983, EC 1.1.1.284). Catalysed by S-(hydroxymethyl)glutathione dehydrogenase / alcohol dehydrogenase: G5J76_21535.
  D-Glucono-1,5-lactone => D-Gluconic acid. D-Glucono-1,5-lactone + H2O <=> D-Gluconic acid (R01519, EC 3.1.1.17). Catalysed by gluconolactonase: G5J76_15390.

Name of this pathway: Carbon metabolism - Pseudomonas psychrophila
KEGG pathway ppsh01200
Class: Pathway map

## Modules complete in this genome
  Serine biosynthesis, glycerate-3P => serine (M00020)
  Cysteine biosynthesis, serine => cysteine (M00021)
  Citrate cycle, first carbon oxidation, oxaloacetate => 2-oxoglutarate (M00010)
  Citrate cycle, second carbon oxidation, 2-oxoglutarate => oxaloacetate (M00011)
  Glycolysis, core module involving three-carbon compounds (M00002)
  Pentose phosphate pathway (Pentose phosphate cycle) (M00004)
  PRPP biosynthesis, ribose-5P => PRPP (M00005)
  Pentose phosphate pathway, oxidative phase, glucose-6P => ribulose-5P (M00006)
  Pentose phosphate pathway, non-oxidative phase, fructose-6P => ribose-5P (M00007)
  Entner-Doudoroff pathway, glucose-6P => glyceraldehyde-3P + pyruvate (M00008)
  Citrate cycle (TCA cycle, Krebs cycle) (M00009)
  Glycine cleavage system (M00621)
  Pyruvate oxidation, pyruvate => acetyl-CoA (M00307)
  Methylcitrate cycle (M00982)
